Aminobenzoate degradation - Novosphingobium sp. ES2-1
KEGG pathway novo00627
Organism: Novosphingobium sp. ES2-1 (Prokaryotes > Bacteria > Alphaproteobacteria > Novosphingobium)
Derived from the reference map by orthology, which does not show that the pathway is active here.
Only part of this genome's gene assignments is listed here.
Class: Metabolism > Xenobiotics biodegradation and metabolism

[Reactions]
- Anthranilate => Catechol. Anthranilate + Oxygen + NADH + H+ <=> Catechol + Ammonia + CO2 + NAD+ (R00823, EC 1.14.12.1). Catalysed by anthranilate 1,2-dioxygenase large subunit: IM701_20825, IM701_21015, IM701_21050; anthranilate 1,2-dioxygenase small subunit: IM701_21010, IM701_21045.
- Anthranilate => Catechol. Anthranilate + Oxygen + NADPH + H+ <=> Catechol + Ammonia + CO2 + NADP+ (R00825, EC 1.14.12.1). Catalysed by anthranilate 1,2-dioxygenase large subunit: IM701_20825, IM701_21015, IM701_21050; anthranilate 1,2-dioxygenase small subunit: IM701_21010, IM701_21045.
- 4-Hydroxy-3-methoxy-benzaldehyde => Vanillate. 4-Hydroxy-3-methoxy-benzaldehyde + NAD+ + H2O <=> Vanillate + NADH + H+ (R05699, EC 1.2.1.67). Catalysed by vanillin dehydrogenase: IM701_21090.
- 3,4-Dihydroxybenzoate => 4-Carboxy-2-hydroxymuconate semialdehyde. 3,4-Dihydroxybenzoate + Oxygen <=> 4-Carboxy-2-hydroxymuconate semialdehyde (R01632, EC 1.13.11.8). Catalysed by protocatechuate 4,5-dioxygenase, alpha chain: ligA (IM701_02455), IM701_11995; protocatechuate 4,5-dioxygenase, beta chain: IM701_02460, IM701_12000.
- Vanillate => 3,4-Dihydroxybenzoate. Vanillate + Tetrahydrofolate <=> 3,4-Dihydroxybenzoate + 5-Methyltetrahydrofolate (R10136, EC 2.1.1.341). Catalysed by vanillate/3-O-methylgallate O-demethylase: IM701_13020.
- 4-Hydroxyphenylglyoxylate => 4-Hydroxybenzaldehyde. 4-Hydroxyphenylglyoxylate <=> 4-Hydroxybenzaldehyde + CO2 (R02672, EC 4.1.1.7). Catalysed by benzoylformate decarboxylase: IM701_09465.
- alpha-Oxo-benzeneacetic acid => Benzaldehyde. alpha-Oxo-benzeneacetic acid <=> Benzaldehyde + CO2 (R01764, EC 4.1.1.7). Catalysed by benzoylformate decarboxylase: IM701_09465.
- Phenol => 4-Hydroxybenzoate. 4-Hydroxybenzoate <=> Phenol + CO2 (R01238, EC 4.1.1.61). Catalysed by vanillate/4-hydroxybenzoate decarboxylase subunit C: IM701_21095; flavin prenyltransferase: IM701_21075; vanillate/4-hydroxybenzoate decarboxylase subunit D: IM701_21100.
- Nitrobenzene => Catechol. Nitrobenzene + Oxygen + NADH + H+ <=> Catechol + Nitrite + NAD+ (R07706, EC 1.14.12.23). Catalysed by naphthalene 1,2-dioxygenase subunit alpha: IM701_21205.
- Crotonoyl-CoA => (S)-3-Hydroxybutanoyl-CoA. (S)-3-Hydroxybutanoyl-CoA <=> Crotonoyl-CoA + H2O (R03026, EC 4.2.1.17). Catalysed by enoyl-CoA hydratase: IM701_12155.
- Thiobenzamide => Thiobenzamide S-oxide. Thiobenzamide + Oxygen + NADPH + H+ <=> Thiobenzamide S-oxide + NADP+ + H2O (R07836, EC 1.14.13.-). Catalysed by monooxygenase: IM701_08700, IM701_12275.
- Thiobenzamide S-oxide => Thiobenzamide S,S-dioxide. Thiobenzamide S-oxide + NADPH + H+ + Oxygen <=> Thiobenzamide S,S-dioxide + NADP+ + H2O (R07837, EC 1.14.13.-). Catalysed by monooxygenase: IM701_08700, IM701_12275.
- Benzamide => Benzoate. Benzamide + H2O <=> Benzoate + Ammonia (R05590, EC 3.5.1.4). Catalysed by amidase: IM701_16515.
- 3-O-Methylgallate => 2-Pyrone-4,6-dicarboxylate. 3-O-Methylgallate + Oxygen <=> 2-Pyrone-4,6-dicarboxylate + Methanol (R04280, EC 1.13.11.8). Catalysed by protocatechuate 4,5-dioxygenase, alpha chain: ligA, IM701_11995; protocatechuate 4,5-dioxygenase, beta chain: IM701_02460, IM701_12000.
- 2-Pyrone-4,6-dicarboxylate => (1E)-4-Oxobut-1-ene-1,2,4-tricarboxylate. 2-Pyrone-4,6-dicarboxylate + H2O <=> (1E)-4-Oxobut-1-ene-1,2,4-tricarboxylate (R04277, EC 3.1.1.57). Catalysed by 2-pyrone-4,6-dicarboxylate lactonase: IM701_02425.
- 3-O-Methylgallate => Gallate. 3-O-Methylgallate + Tetrahydrofolate <=> Gallate + 5-Methyltetrahydrofolate (R09271, EC 2.1.1.341). Catalysed by vanillate/3-O-methylgallate O-demethylase: IM701_13020.
- Gallate => (1E)-4-Oxobut-1-ene-1,2,4-tricarboxylate. Gallate + Oxygen <=> (1E)-4-Oxobut-1-ene-1,2,4-tricarboxylate (R09565, EC 1.13.11.8). Catalysed by protocatechuate 4,5-dioxygenase, alpha chain: ligA, IM701_11995; protocatechuate 4,5-dioxygenase, beta chain: IM701_02460, IM701_12000.
- 3-O-Methylgallate => 4-Carboxy-2-hydroxy-6-methoxy-6-oxohexa-2,4-dienoate. 3-O-Methylgallate + Oxygen <=> 4-Carboxy-2-hydroxy-6-methoxy-6-oxohexa-2,4-dienoate (R09272, EC 1.13.11.8). Catalysed by protocatechuate 4,5-dioxygenase, alpha chain: ligA, IM701_11995; protocatechuate 4,5-dioxygenase, beta chain: IM701_02460, IM701_12000.
- 2-Hydroxy-2-hydropyrone-4,6-dicarboxylate + NAD+ <=> 2-Pyrone-4,6-dicarboxylate + NADH + H+ (R04278, EC 1.1.1.312). Catalysed by 2-hydroxy-4-carboxymuconate semialdehyde hemiacetal dehydrogenase: IM701_02465.
- 2-Hydroxy-2-hydropyrone-4,6-dicarboxylate + NADP+ <=> 2-Pyrone-4,6-dicarboxylate + NADPH + H+ (R04279, EC 1.1.1.312). Catalysed by 2-hydroxy-4-carboxymuconate semialdehyde hemiacetal dehydrogenase: IM701_02465.

[Other genes on the map]
- IM701_09510: p-hydroxycinnamoyl CoA hydratase\/lyase [K18383; EC 4.1.2.61]
